One subsystem of E. coli iJR904 (bioasp/meneco-pp), a genome-scale metabolic model of an organism or community that the file does not name: 28 reactions.
The model file names no subsystems; reactions are grouped by the subsystem or pathway that their identifiers have in BiGG, VMH, KEGG or MetaCyc, so a group may be only a fragment of its pathway.

1. 1,4-alpha-D-glucan transport via diffusion (extracellular to periplasm) irreversible, EC 2.4.1.161
   1,4-alpha-D-glucan [extraorganism] -> 1,4-alpha-D-glucan [periplasm]

2. N-acetylneuraminate transport via diffusion (extracellular to periplasm)
   N-Acetylneuraminate [extraorganism] <-> N-Acetylneuraminate [periplasm]

3. Adenosine transport via diffusion (extracellular to periplasm)
   Adenosine [extraorganism] <-> Adenosine [periplasm]

4. Aerobactin secretion (to extracellular)
   Aerobactin minus Fe3 [periplasm] + H+ [periplasm] -> H+ [cytosol] + Aerobactin minus Fe3 [extraorganism]

5. Cobinamide transport via ton system (extermal)
   Cobinamide [extraorganism] + H+ [periplasm] -> H+ [cytosol] + Cobinamide [periplasm]

6. Cob(1)alamin transport via ton system (extermal)
   Cob(I)alamin [extraorganism] + H+ [periplasm] -> Cob(I)alamin [periplasm] + H+ [cytosol]

7. Coprogen transport via ton system (extracellular)
   Coprogen [extraorganism] + H+ [periplasm] -> H+ [cytosol] + Coprogen [periplasm]

8. Copper transport out via proton antiport
   Cu+ [cytosol] + H+ [extraorganism] -> H+ [cytosol] + Cu+ [extraorganism]

9. Deoxyadenosine transport via diffusion (extracellular to periplasm)
   dad-2 [extraorganism] <-> dad-2 [periplasm]

10. Deoxycytidine transport via diffusion (extracellular to periplasm)
   Deoxycytidine [extraorganism] <-> Deoxycytidine [periplasm]

11. Ferric-dicitrate transport via ton system (extracellular)
   Fe(III)dicitrate [extraorganism] + H+ [periplasm] -> Fe(III)dicitrate [periplasm] + H+ [cytosol]

12. Ferrichrome transport via ton system (extracellular)
   Ferrichrome [extraorganism] + H+ [periplasm] -> H+ [cytosol] + Ferrichrome [periplasm]

13. Fe-enterobactin transport via ton system (extracellular)
   Fe-enterobactin [extraorganism] + H+ [periplasm] -> H+ [cytosol] + Fe-enterobactin [periplasm]

14. Ferroxamine transport via ton system (extracellular)
   Generic ferrioxamine-Fe-III [extraorganism] + H+ [periplasm] -> H+ [cytosol] + Generic ferrioxamine-Fe-III [periplasm]

15. Hexadecanoate transport via facilitated irreversible diffusion (extracellular to periplasm)
   Hexadecanoate (n-C16:0) [extraorganism] -> Hexadecanoate (n-C16:0) [periplasm]

16. Hexadecenoate transport via facilitated irreversible diffusion (extracellular to periplasm)
   Hexadecenoate (n-C16:1) [extraorganism] -> Hexadecenoate (n-C16:1) [periplasm]

17. Inosine transport via diffusion (extracellular to periplasm)
   Inosine [extraorganism] <-> Inosine [periplasm]

18. KDO(2)-lipid IV A transport via vector (periplasm to extracellular)
   KDO(2)-lipid IV(A) [periplasm] -> KDO(2)-lipid IV(A) [extraorganism]

19. Maltohexaose transport via diffusion (extracellular to periplasm) irreversible
   Maltohexaose [extraorganism] -> Maltohexaose [periplasm]

20. MaltopentaoseMaltotriose transport via diffusion (extracellular to periplasm) irreversible
   Maltopentaose [extraorganism] -> Maltopentaose [periplasm]

21. Maltotriose transport via diffusion (extracellular to periplasm) irreversible
   Maltotriose C18H32O16 [extraorganism] -> Maltotriose C18H32O16 [periplasm]

22. MaltotetraoseMaltotriose transport via diffusion (extracellular to periplasm) irreversible
   Maltotetraose [extraorganism] -> Maltotetraose [periplasm]

23. MaltoseMaltotriose transport via diffusion (extracellular to periplasm) irreversible
   Maltose C12H22O11 [extraorganism] -> Maltose C12H22O11 [periplasm]

24. Octadecenoate (n-C18:1) transport via facilitated irreversible diffusion (extracellular to periplasm)
   Octadecenoate (n-C18:1) [extraorganism] -> Octadecenoate (n-C18:1) [periplasm]

25. Protoheme transport irreversible out via diffusion (periplasm to extracellular)
   Protoheme C34H30FeN4O4 [periplasm] -> Protoheme C34H30FeN4O4 [extraorganism]

26. Tetradecanoate transport via facilitated irreversible diffusion (extracellular to periplasm)
   Tetradecanoate (n-C14:0) [extraorganism] -> Tetradecanoate (n-C14:0) [periplasm]

27. Tetradecenoate transport via facilitated irreversible diffusion (extracellular to periplasm)
   Tetradecenoate (n-C14:1) [extraorganism] -> Tetradecenoate (n-C14:1) [periplasm]

28. Uridine transport via diffusion (extracellular to periplasm)
   Uridine [extraorganism] <-> Uridine [periplasm]

Subsystem: Transport, Outer Membrane